Cardiolipin Biosynthesis CL(i-13:0/a-17:0/i-14:0/i-24:0) (SMP0056071, PW056989)

Organism: Homo sapiens
Category: Disease

Description
Cardiolipin (CL) is an important component of the inner mitochondrial membrane where it constitutes about 20% of the total lipid composition. It is essential for the optimal function of numerous enzymes that are involved in mitochondrial energy metabolism. (Wikipedia) Cardiolipin biosynthesis occurs mainly in the mitochondria, but there also exists an alternative synthesis route for CDP-diacylglycerol that takes place in the endoplasmic reticulum. This second route may supplement this pathway. All membrane-localized enzymes are coloured dark green in the image. First, dihydroxyacetone phosphate (or glycerone phosphate) from glycolysis is used by the cytosolic enzyme glycerol-3-phosphate dehydrogenase [NAD(+)] to synthesize sn-glycerol 3-phosphate. Second, the mitochondrial outer membrane enzyme glycerol-3-phosphate acyltransferase esterifies an acyl-group to the sn-1 position of sn-glycerol 3-phosphate to form 1-acyl-sn-glycerol 3-phosphate (lysophosphatidic acid or LPA). Third, the enzyme 1-acyl-sn-glycerol-3-phosphate acyltransferase converts LPA into phosphatidic acid (PA or 1,2-diacyl-sn-glycerol 3-phosphate) by esterifying an acyl-group to the sn-2 position of the glycerol backbone. PA is then transferred to the inner mitochondrial membrane to continue cardiolipin synthesis. Fourth, magnesium-dependent phosphatidate cytidylyltransferase catalyzes the conversion of PA into CDP-diacylglycerol. Fifth, CDP-diacylglycerol--glycerol-3-phosphate 3-phosphatidyltransferase synthesizes phosphatidylglycerophosphate (PGP). Sixth, phosphatidylglycerophosphatase and protein-tyrosine phosphatase dephosphorylates PGP to form phosphatidylglycerol (PG). Last, cardiolipin synthase catalyzes the synthesis of cardiolipin by transferring a phosphatidyl group from a second CDP-diacylglycerol to PG. It requires a divalent metal cation cofactor. Newly synthesized cardiolipins undergo remodeling, a process carried out by the enzyme tafazzin. A mutated tafazzin gene disrupts this post-synthetic remodeling and causes Barth syndrome (BTHS), an X-linked human disease (PMID: 16973164). BTHS patients seem to lack acyl specificity and consequently, many potential cardiolipin species can exist (PMID: 16226238).

Reactions and transport
1. NADH + Dihydroxyacetone phosphate + Hydrogen Ion => NAD + Glycerol 3-phosphate; enzyme: Glycerol-3-phosphate dehydrogenase [NAD(+)], cytoplasmic (GPD1)
2. Isotridecanoyl-CoA + Glycerol 3-phosphate => Coenzyme A + LPA(i-13:0/0:0); enzyme: Glycerol-3-phosphate acyltransferase 1, mitochondrial (GPAM)
3. Anteisoheptadecanoyl-CoA + LPA(i-13:0/0:0) => Coenzyme A + PA(i-13:0/a-17:0); enzyme: 1-acyl-sn-glycerol-3-phosphate acyltransferase epsilon (AGPAT5)
4. Cytidine triphosphate + PA(i-13:0/a-17:0) => CDP-DG(i-13:0/a-17:0) + Pyrophosphate; enzyme: Phosphatidate cytidylyltransferase 2 (CDS2); EC 2.7.7.41
5. CDP-DG(i-13:0/a-17:0) + Glycerol 3-phosphate => Cytidine monophosphate + PGP(i-13:0/a-17:0); enzyme: CDP-diacylglycerol--glycerol-3-phosphate 3-phosphatidyltransferase, mitochondrial (PGS1); EC 2.7.8.5
6. Water + PGP(i-13:0/a-17:0) => PG(i-13:0/a-17:0) + Phosphate; enzyme: Phosphatidylglycerophosphatase and protein-tyrosine phosphatase 1 (PTPMT1)
7. PG(i-13:0/a-17:0) + CDP-DG(i-14:0/i-24:0) => Cytidine monophosphate + CL(i-13:0/a-17:0/i-14:0/i-24:0); enzyme: Cardiolipin synthase (CRLS1)

Linked pathways
Glycolysis via Dihydroxyacetone phosphate

Proteins
Phosphatidate cytidylyltransferase 2 (CDS2, O95674); Cardiolipin synthase (CRLS1, Q9UJA2); CDP-diacylglycerol--glycerol-3-phosphate 3-phosphatidyltransferase, mitochondrial (PGS1, Q32NB8); Glycerol-3-phosphate acyltransferase 1, mitochondrial (GPAM, Q9HCL2); Glycerol-3-phosphate dehydrogenase [NAD(+)], cytoplasmic (GPD1, P21695); Phosphatidylglycerophosphatase and protein-tyrosine phosphatase 1 (PTPMT1, Q8WUK0); 1-acyl-sn-glycerol-3-phosphate acyltransferase epsilon (AGPAT5, Q9NUQ2)

Metabolites
Anteisoheptadecanoyl-CoA; CDP-DG(i-13:0/a-17:0); CDP-DG(i-14:0/i-24:0); CL(i-13:0/a-17:0/i-14:0/i-24:0); Coenzyme A; Cytidine monophosphate; Cytidine triphosphate; Dihydroxyacetone phosphate; Glycerol 3-phosphate; Hydrogen Ion; Isotridecanoyl-CoA; LPA(i-13:0/0:0); NAD; NADH; PA(i-13:0/a-17:0); PG(i-13:0/a-17:0); PGP(i-13:0/a-17:0); Phosphate; Pyrophosphate; Water

References
PMID 16678169, PMID 21173190, PMID 22409430, PMID 18238778, PMID 16460752, PMID 24549054, PMID 7772607, PMID 14702039, PMID 17974005